AGORA2 Helicobacter pylori Hp P 25c: O-glycan degradation
Organism: Helicobacter pylori Hp P 25c
4 reactions and 1 gene.
Reactions are grouped by the subsystem they have in other AGORA2 strains.

1. GD1b synthase (GD1BS)
   CMP-N-acetyl-beta-neuraminate(2-) + ganglioside GM1 <=> CMP + GD1b + proton  (cytoplasm)
   Genes: AYS75_RS05470

2. GD2 synthase (GD2S)
   N-Acetyl-D-galactosaminyl-1,4-beta-N-acetylneuraminyl-2,3-alpha-D- galactosyl-1,4-beta-D-glucosylceramide + CMP-N-acetyl-beta-neuraminate(2-) <=> CMP + GD2 + proton  (cytoplasm)
   Genes: AYS75_RS05470

3. GQ1 synthase (GQ1S)
   CMP-N-acetyl-beta-neuraminate(2-) + GT1a <=> CMP + GQ1 + proton  (cytoplasm)
   Genes: AYS75_RS05470

4. GT1b synthase (GT1BS)
   CMP-N-acetyl-beta-neuraminate(2-) + N-acetylneuraminosyl-D-galactosyl-N-acetyl-D-galactosaminyl-(N-acetylneuraminosyl)-D-galactosyl-D-glucosylceramide dianion <=> CMP + GT1b + proton  (cytoplasm)
   Genes: AYS75_RS05470